pcSecKmarx_NG (edkerk/pcSecYeastSpecies): Reactions with no subsystem (part 110 of 119)
Organism: an organism or community that the file does not name
17609 reactions and 738 genes.

16936. KLMA_20656 folding into c (KLMA_20656_folding_c)
   KLMA 20656 peptide → KLMA 20656 folding  (cytoplasm)

16937. KLMA_20656 Misfolding (KLMA_20656_misfold_c)
   KLMA 20656 folding → KLMA 20656 misfolding  (cytoplasm)

16938. KLMA_20656 Misfolding (KLMA_20656_degradation_misfolding_c)
   KLMA 20656 misfolding → KLMA 20656 subunit  (cytoplasm)

16939. r_KLMA_20656_subunit_degradation
   551 ATP + 551 H2O + KLMA 20656 subunit → 551 H+ + 551 ADP + 551 phosphate + 15 L-glycine + 30 L-serine + 31 L-glutamate + 21 L-glutamine + 29 L-aspartate + 34 L-alanine + 16 L-asparagine + 12 L-arginine + 26 L-threonine + 7 L-cysteine + L-tryptophan + 15 L-methionine + 57 L-leucine + 16 L-valine + 25 L-isoleucine + 38 L-lysine + 7 L-proline + 8 L-histidine + 15 L-phenylalanine + 22 L-tyrosine  (cytoplasm)

16940. KLMA_20661 folding into c (KLMA_20661_folding_c)
   KLMA 20661 peptide → KLMA 20661 folding  (cytoplasm)

16941. KLMA_20661 Misfolding (KLMA_20661_misfold_c)
   KLMA 20661 folding → KLMA 20661 misfolding  (cytoplasm)

16942. KLMA_20661 Misfolding (KLMA_20661_degradation_misfolding_c)
   KLMA 20661 misfolding → KLMA 20661 subunit  (cytoplasm)

16943. r_KLMA_20661_subunit_degradation
   325 ATP + 325 H2O + KLMA 20661 subunit → 325 H+ + 325 ADP + 325 phosphate + 23 L-glycine + 19 L-serine + 16 L-glutamate + 9 L-glutamine + 14 L-aspartate + 22 L-alanine + 7 L-asparagine + 10 L-arginine + 16 L-threonine + 2 L-tryptophan + 5 L-methionine + 23 L-leucine + 18 L-valine + 15 L-isoleucine + 18 L-lysine + 12 L-proline + 4 L-histidine + 9 L-phenylalanine + 9 L-tyrosine  (cytoplasm)

16944. KLMA_20742 folding into c (KLMA_20742_folding_c)
   KLMA 20742 peptide → KLMA 20742 folding  (cytoplasm)

16945. KLMA_20742 Misfolding (KLMA_20742_misfold_c)
   KLMA 20742 folding → KLMA 20742 misfolding  (cytoplasm)

16946. KLMA_20742 Misfolding (KLMA_20742_degradation_misfolding_c)
   KLMA 20742 misfolding → KLMA 20742 subunit  (cytoplasm)

16947. r_KLMA_20742_subunit_degradation
   308 ATP + 308 H2O + KLMA 20742 subunit → 308 H+ + 308 ADP + 308 phosphate + 17 L-glycine + 11 L-serine + 23 L-glutamate + 5 L-glutamine + 8 L-aspartate + 26 L-alanine + 6 L-asparagine + 19 L-arginine + 11 L-threonine + L-cysteine + 7 L-methionine + 17 L-leucine + 24 L-valine + 16 L-isoleucine + 20 L-lysine + 9 L-proline + 3 L-histidine + 8 L-phenylalanine + 7 L-tyrosine  (cytoplasm)

16948. KLMA_20760 folding into c (KLMA_20760_folding_c)
   KLMA 20760 peptide → KLMA 20760 folding  (cytoplasm)

16949. KLMA_20760 Misfolding (KLMA_20760_misfold_c)
   KLMA 20760 folding → KLMA 20760 misfolding  (cytoplasm)

16950. KLMA_20760 Misfolding (KLMA_20760_degradation_misfolding_c)
   KLMA 20760 misfolding → KLMA 20760 subunit  (cytoplasm)

16951. r_KLMA_20760_subunit_degradation
   1484 ATP + 1484 H2O + KLMA 20760 subunit → 1484 H+ + 1484 ADP + 1484 phosphate + 64 L-glycine + 82 L-serine + 107 L-glutamate + 49 L-glutamine + 73 L-aspartate + 74 L-alanine + 62 L-asparagine + 52 L-arginine + 49 L-threonine + 12 L-cysteine + 11 L-tryptophan + 24 L-methionine + 119 L-leucine + 75 L-valine + 76 L-isoleucine + 79 L-lysine + 53 L-proline + 20 L-histidine + 37 L-phenylalanine + 25 L-tyrosine  (cytoplasm)

16952. KLMA_20762 folding into c (KLMA_20762_folding_c)
   KLMA 20762 peptide → KLMA 20762 folding  (cytoplasm)

16953. KLMA_20762 Misfolding (KLMA_20762_misfold_c)
   KLMA 20762 folding → KLMA 20762 misfolding  (cytoplasm)

16954. KLMA_20762 Misfolding (KLMA_20762_degradation_misfolding_c)
   KLMA 20762 misfolding → KLMA 20762 subunit  (cytoplasm)

16955. r_KLMA_20762_subunit_degradation
   137 ATP + 137 H2O + KLMA 20762 subunit → 137 H+ + 137 ADP + 137 phosphate + 9 L-glycine + 4 L-serine + 3 L-glutamate + 10 L-glutamine + L-aspartate + 7 L-alanine + L-asparagine + 7 L-arginine + 8 L-threonine + 5 L-cysteine + 3 L-methionine + 7 L-leucine + 5 L-valine + L-isoleucine + 23 L-lysine + L-proline + 4 L-histidine + 4 L-phenylalanine + 4 L-tyrosine  (cytoplasm)

16956. KLMA_20783 folding into c (KLMA_20783_folding_c)
   KLMA 20783 peptide → KLMA 20783 folding  (cytoplasm)

16957. KLMA_20783 Misfolding (KLMA_20783_misfold_c)
   KLMA 20783 folding → KLMA 20783 misfolding  (cytoplasm)

16958. KLMA_20783 Misfolding (KLMA_20783_degradation_misfolding_c)
   KLMA 20783 misfolding → KLMA 20783 subunit  (cytoplasm)

16959. r_KLMA_20783_subunit_degradation
   148 ATP + 148 H2O + KLMA 20783 subunit → 148 H+ + 148 ADP + 148 phosphate + 8 L-glycine + 13 L-serine + 5 L-glutamate + 3 L-glutamine + 6 L-alanine + 7 L-asparagine + 9 L-arginine + 3 L-threonine + L-cysteine + L-tryptophan + 4 L-methionine + 7 L-leucine + 12 L-valine + 6 L-isoleucine + 11 L-lysine + 6 L-proline + 2 L-histidine + 5 L-phenylalanine + 6 L-tyrosine  (cytoplasm)

16960. KLMA_20810 folding into c (KLMA_20810_folding_c)
   KLMA 20810 peptide → KLMA 20810 folding  (cytoplasm)

16961. KLMA_20810 Misfolding (KLMA_20810_misfold_c)
   KLMA 20810 folding → KLMA 20810 misfolding  (cytoplasm)

16962. KLMA_20810 Misfolding (KLMA_20810_degradation_misfolding_c)
   KLMA 20810 misfolding → KLMA 20810 subunit  (cytoplasm)

16963. r_KLMA_20810_subunit_degradation
   1111 ATP + 1111 H2O + KLMA 20810 subunit → 1111 H+ + 1111 ADP + 1111 phosphate + 33 L-glycine + 93 L-serine + 41 L-glutamate + 34 L-glutamine + 49 L-aspartate + 34 L-alanine + 70 L-asparagine + 18 L-arginine + 63 L-threonine + 9 L-cysteine + 11 L-tryptophan + 13 L-methionine + 102 L-leucine + 62 L-valine + 54 L-isoleucine + 60 L-lysine + 29 L-proline + 17 L-histidine + 38 L-phenylalanine + 26 L-tyrosine  (cytoplasm)

16964. KLMA_30059 folding into c (KLMA_30059_folding_c)
   KLMA 30059 peptide → KLMA 30059 folding  (cytoplasm)

16965. KLMA_30059 Misfolding (KLMA_30059_misfold_c)
   KLMA 30059 folding → KLMA 30059 misfolding  (cytoplasm)

16966. KLMA_30059 Misfolding (KLMA_30059_degradation_misfolding_c)
   KLMA 30059 misfolding → KLMA 30059 subunit  (cytoplasm)

16967. r_KLMA_30059_subunit_degradation
   1929 ATP + 1929 H2O + KLMA 30059 subunit → 1929 H+ + 1929 ADP + 1929 phosphate + 78 L-glycine + 150 L-serine + 143 L-glutamate + 42 L-glutamine + 97 L-aspartate + 81 L-alanine + 63 L-asparagine + 59 L-arginine + 82 L-threonine + 19 L-cysteine + 7 L-tryptophan + 33 L-methionine + 182 L-leucine + 76 L-valine + 98 L-isoleucine + 84 L-lysine + 54 L-proline + 20 L-histidine + 72 L-phenylalanine + 45 L-tyrosine  (cytoplasm)

16968. KLMA_30060 folding into c (KLMA_30060_folding_c)
   KLMA 30060 peptide → KLMA 30060 folding  (cytoplasm)

16969. KLMA_30060 Misfolding (KLMA_30060_misfold_c)
   KLMA 30060 folding → KLMA 30060 misfolding  (cytoplasm)

16970. KLMA_30060 Misfolding (KLMA_30060_degradation_misfolding_c)
   KLMA 30060 misfolding → KLMA 30060 subunit  (cytoplasm)

16971. r_KLMA_30060_subunit_degradation
   306 ATP + 306 H2O + KLMA 30060 subunit → 306 H+ + 306 ADP + 306 phosphate + 13 L-glycine + 15 L-serine + 22 L-glutamate + 5 L-glutamine + 12 L-aspartate + 16 L-alanine + 7 L-asparagine + 13 L-arginine + 13 L-threonine + 3 L-cysteine + 2 L-tryptophan + 5 L-methionine + 22 L-leucine + 20 L-valine + 12 L-isoleucine + 27 L-lysine + 11 L-proline + 2 L-histidine + 9 L-phenylalanine + 8 L-tyrosine  (cytoplasm)

16972. KLMA_30066 folding into c (KLMA_30066_folding_c)
   KLMA 30066 peptide → KLMA 30066 folding  (cytoplasm)

16973. KLMA_30066 Misfolding (KLMA_30066_misfold_c)
   KLMA 30066 folding → KLMA 30066 misfolding  (cytoplasm)

16974. KLMA_30066 Misfolding (KLMA_30066_degradation_misfolding_c)
   KLMA 30066 misfolding → KLMA 30066 subunit  (cytoplasm)

16975. r_KLMA_30066_subunit_degradation
   179 ATP + 179 H2O + KLMA 30066 subunit → 179 H+ + 179 ADP + 179 phosphate + 8 L-glycine + 10 L-serine + 5 L-glutamate + 7 L-glutamine + 4 L-aspartate + 19 L-alanine + 3 L-asparagine + 10 L-arginine + 8 L-threonine + 4 L-tryptophan + 2 L-methionine + 11 L-leucine + 17 L-valine + 6 L-isoleucine + 16 L-lysine + 4 L-proline + 3 L-phenylalanine + 2 L-tyrosine  (cytoplasm)

16976. KLMA_30115 folding into c (KLMA_30115_folding_c)
   KLMA 30115 peptide → KLMA 30115 folding  (cytoplasm)

16977. KLMA_30115 Misfolding (KLMA_30115_misfold_c)
   KLMA 30115 folding → KLMA 30115 misfolding  (cytoplasm)

16978. KLMA_30115 Misfolding (KLMA_30115_degradation_misfolding_c)
   KLMA 30115 misfolding → KLMA 30115 subunit  (cytoplasm)

16979. r_KLMA_30115_subunit_degradation
   423 ATP + 423 H2O + KLMA 30115 subunit → 423 H+ + 423 ADP + 423 phosphate + 23 L-glycine + 32 L-serine + 14 L-glutamate + 9 L-glutamine + 23 L-aspartate + 32 L-alanine + 20 L-asparagine + 13 L-arginine + 19 L-threonine + L-cysteine + 11 L-tryptophan + 6 L-methionine + 25 L-leucine + 31 L-valine + 16 L-isoleucine + 16 L-lysine + 8 L-proline + 8 L-histidine + 11 L-phenylalanine + 9 L-tyrosine  (cytoplasm)

16980. KLMA_30116_Post_translation_PSTB_sec_Sgt2_Get4_Get5_complex
   KLMA 30116 peptide → KLMA 30116 translocate 1  (cytoplasm)

16981. KLMA_30116_Post_translation_PSTB_sec_Get3_complex
   ATP + H2O + KLMA 30116 translocate 1 → H+ + ADP + phosphate + KLMA 30116 translocate 2  (cytoplasm)

16982. KLMA_30184 folding into c (KLMA_30184_folding_c)
   KLMA 30184 peptide → KLMA 30184 folding  (cytoplasm)

16983. KLMA_30184 Misfolding (KLMA_30184_misfold_c)
   KLMA 30184 folding → KLMA 30184 misfolding  (cytoplasm)

16984. KLMA_30184 Misfolding (KLMA_30184_degradation_misfolding_c)
   KLMA 30184 misfolding → KLMA 30184 subunit  (cytoplasm)

16985. r_KLMA_30184_subunit_degradation
   564 ATP + 564 H2O + KLMA 30184 subunit → 564 H+ + 564 ADP + 564 phosphate + 29 L-glycine + 28 L-serine + 38 L-glutamate + 15 L-glutamine + 32 L-aspartate + 23 L-alanine + 11 L-asparagine + 22 L-arginine + 24 L-threonine + 4 L-cysteine + 13 L-methionine + 47 L-leucine + 27 L-valine + 29 L-isoleucine + 43 L-lysine + 23 L-proline + 7 L-histidine + 10 L-phenylalanine + 10 L-tyrosine  (cytoplasm)

16986. KLMA_30219 folding into c (KLMA_30219_folding_c)
   KLMA 30219 peptide → KLMA 30219 folding  (cytoplasm)

16987. KLMA_30219 Misfolding (KLMA_30219_misfold_c)
   KLMA 30219 folding → KLMA 30219 misfolding  (cytoplasm)

16988. KLMA_30219 Misfolding (KLMA_30219_degradation_misfolding_c)
   KLMA 30219 misfolding → KLMA 30219 subunit  (cytoplasm)

16989. r_KLMA_30219_subunit_degradation
   321 ATP + 321 H2O + KLMA 30219 subunit → 321 H+ + 321 ADP + 321 phosphate + 7 L-glycine + 16 L-serine + 17 L-glutamate + 17 L-glutamine + 11 L-aspartate + 15 L-alanine + 18 L-asparagine + 7 L-arginine + 10 L-threonine + 3 L-cysteine + 8 L-methionine + 24 L-leucine + 25 L-valine + 23 L-isoleucine + 30 L-lysine + 7 L-proline + L-histidine + 4 L-phenylalanine + 5 L-tyrosine  (cytoplasm)

16990. KLMA_30262 folding into c (KLMA_30262_folding_c)
   KLMA 30262 peptide → KLMA 30262 folding  (cytoplasm)

16991. KLMA_30262 Misfolding (KLMA_30262_misfold_c)
   KLMA 30262 folding → KLMA 30262 misfolding  (cytoplasm)

16992. KLMA_30262 Misfolding (KLMA_30262_degradation_misfolding_c)
   KLMA 30262 misfolding → KLMA 30262 subunit  (cytoplasm)

16993. r_KLMA_30262_subunit_degradation
   442 ATP + 442 H2O + KLMA 30262 subunit → 442 H+ + 442 ADP + 442 phosphate + 16 L-glycine + 17 L-serine + 18 L-glutamate + 14 L-glutamine + 24 L-aspartate + 14 L-alanine + 14 L-asparagine + 14 L-arginine + 15 L-threonine + 5 L-cysteine + 5 L-tryptophan + 9 L-methionine + 37 L-leucine + 24 L-valine + 24 L-isoleucine + 31 L-lysine + 17 L-proline + 8 L-histidine + 13 L-phenylalanine + 22 L-tyrosine  (cytoplasm)

16994. KLMA_30264 folding into c (KLMA_30264_folding_c)
   KLMA 30264 peptide → KLMA 30264 folding  (cytoplasm)

16995. KLMA_30264 Misfolding (KLMA_30264_misfold_c)
   KLMA 30264 folding → KLMA 30264 misfolding  (cytoplasm)

16996. KLMA_30264 Misfolding (KLMA_30264_degradation_misfolding_c)
   KLMA 30264 misfolding → KLMA 30264 subunit  (cytoplasm)

16997. r_KLMA_30264_subunit_degradation
   503 ATP + 503 H2O + KLMA 30264 subunit → 503 H+ + 503 ADP + 503 phosphate + 31 L-glycine + 21 L-serine + 18 L-glutamate + 8 L-glutamine + 17 L-aspartate + 31 L-alanine + 7 L-asparagine + 31 L-arginine + 29 L-threonine + L-cysteine + 7 L-tryptophan + 7 L-methionine + 22 L-leucine + 41 L-valine + 13 L-isoleucine + 45 L-lysine + 14 L-proline + 17 L-histidine + 15 L-phenylalanine + 13 L-tyrosine  (cytoplasm)

16998. KLMA_30457 folding into c (KLMA_30457_folding_c)
   KLMA 30457 peptide → KLMA 30457 folding  (cytoplasm)

16999. KLMA_30457 Misfolding (KLMA_30457_misfold_c)
   KLMA 30457 folding → KLMA 30457 misfolding  (cytoplasm)

17000. KLMA_30457 Misfolding (KLMA_30457_degradation_misfolding_c)
   KLMA 30457 misfolding → KLMA 30457 subunit  (cytoplasm)

17001. r_KLMA_30457_subunit_degradation
   767 ATP + 767 H2O + KLMA 30457 subunit → 767 H+ + 767 ADP + 767 phosphate + 28 L-glycine + 47 L-serine + 21 L-glutamate + 50 L-glutamine + 24 L-aspartate + 33 L-alanine + 51 L-asparagine + 28 L-arginine + 44 L-threonine + 2 L-cysteine + 6 L-tryptophan + 24 L-methionine + 53 L-leucine + 41 L-valine + 26 L-isoleucine + 26 L-lysine + 37 L-proline + 7 L-histidine + 28 L-phenylalanine + 15 L-tyrosine  (cytoplasm)

17002. KLMA_30466 folding into c (KLMA_30466_folding_c)
   KLMA 30466 peptide → KLMA 30466 folding  (cytoplasm)

17003. KLMA_30466 Misfolding (KLMA_30466_misfold_c)
   KLMA 30466 folding → KLMA 30466 misfolding  (cytoplasm)

17004. KLMA_30466 Misfolding (KLMA_30466_degradation_misfolding_c)
   KLMA 30466 misfolding → KLMA 30466 subunit  (cytoplasm)

17005. r_KLMA_30466_subunit_degradation
   568 ATP + 568 H2O + KLMA 30466 subunit → 568 H+ + 568 ADP + 568 phosphate + 35 L-glycine + 18 L-serine + 47 L-glutamate + 16 L-glutamine + 26 L-aspartate + 36 L-alanine + 13 L-asparagine + 31 L-arginine + 25 L-threonine + 2 L-cysteine + 16 L-methionine + 35 L-leucine + 21 L-valine + 35 L-isoleucine + 32 L-lysine + 20 L-proline + 4 L-histidine + 16 L-phenylalanine + 10 L-tyrosine  (cytoplasm)

17006. KLMA_30469 folding into c (KLMA_30469_folding_c)
   KLMA 30469 peptide → KLMA 30469 folding  (cytoplasm)

17007. KLMA_30469 Misfolding (KLMA_30469_misfold_c)
   KLMA 30469 folding → KLMA 30469 misfolding  (cytoplasm)

17008. KLMA_30469 Misfolding (KLMA_30469_degradation_misfolding_c)
   KLMA 30469 misfolding → KLMA 30469 subunit  (cytoplasm)

17009. r_KLMA_30469_subunit_degradation
   435 ATP + 435 H2O + KLMA 30469 subunit → 435 H+ + 435 ADP + 435 phosphate + 16 L-glycine + 19 L-serine + 27 L-glutamate + 12 L-glutamine + 23 L-aspartate + 17 L-alanine + 31 L-asparagine + 7 L-arginine + 18 L-threonine + 3 L-cysteine + 2 L-tryptophan + 9 L-methionine + 36 L-leucine + 27 L-valine + 23 L-isoleucine + 30 L-lysine + 12 L-proline + 9 L-histidine + 8 L-phenylalanine + 7 L-tyrosine  (cytoplasm)

17010. KLMA_30478 folding into c (KLMA_30478_folding_c)
   KLMA 30478 peptide → KLMA 30478 folding  (cytoplasm)

17011. KLMA_30478 Misfolding (KLMA_30478_misfold_c)
   KLMA 30478 folding → KLMA 30478 misfolding  (cytoplasm)

17012. KLMA_30478 Misfolding (KLMA_30478_degradation_misfolding_c)
   KLMA 30478 misfolding → KLMA 30478 subunit  (cytoplasm)

17013. r_KLMA_30478_subunit_degradation
   1214 ATP + 1214 H2O + KLMA 30478 subunit → 1214 H+ + 1214 ADP + 1214 phosphate + 57 L-glycine + 77 L-serine + 60 L-glutamate + 40 L-glutamine + 57 L-aspartate + 80 L-alanine + 41 L-asparagine + 27 L-arginine + 54 L-threonine + 8 L-cysteine + 5 L-tryptophan + 17 L-methionine + 107 L-leucine + 56 L-valine + 64 L-isoleucine + 72 L-lysine + 27 L-proline + 15 L-histidine + 36 L-phenylalanine + 35 L-tyrosine  (cytoplasm)

17014. KLMA_30493 folding into c (KLMA_30493_folding_c)
   KLMA 30493 peptide → KLMA 30493 folding  (cytoplasm)

17015. KLMA_30493 Misfolding (KLMA_30493_misfold_c)
   KLMA 30493 folding → KLMA 30493 misfolding  (cytoplasm)

17016. KLMA_30493 Misfolding (KLMA_30493_degradation_misfolding_c)
   KLMA 30493 misfolding → KLMA 30493 subunit  (cytoplasm)

17017. r_KLMA_30493_subunit_degradation
   1186 ATP + 1186 H2O + KLMA 30493 subunit → 1186 H+ + 1186 ADP + 1186 phosphate + 56 L-glycine + 84 L-serine + 59 L-glutamate + 31 L-glutamine + 68 L-aspartate + 64 L-alanine + 58 L-asparagine + 44 L-arginine + 51 L-threonine + 8 L-cysteine + 14 L-tryptophan + 8 L-methionine + 85 L-leucine + 56 L-valine + 62 L-isoleucine + 43 L-lysine + 23 L-proline + 19 L-histidine + 56 L-phenylalanine + 25 L-tyrosine  (cytoplasm)

17018. KLMA_30594 folding into c (KLMA_30594_folding_c)
   KLMA 30594 peptide → KLMA 30594 folding  (cytoplasm)

17019. KLMA_30594 Misfolding (KLMA_30594_misfold_c)
   KLMA 30594 folding → KLMA 30594 misfolding  (cytoplasm)

17020. KLMA_30594 Misfolding (KLMA_30594_degradation_misfolding_c)
   KLMA 30594 misfolding → KLMA 30594 subunit  (cytoplasm)

17021. r_KLMA_30594_subunit_degradation
   349 ATP + 349 H2O + KLMA 30594 subunit → 349 H+ + 349 ADP + 349 phosphate + 22 L-glycine + 21 L-serine + 26 L-glutamate + 5 L-glutamine + 22 L-aspartate + 24 L-alanine + 8 L-asparagine + 10 L-arginine + 10 L-threonine + 5 L-cysteine + 3 L-tryptophan + 4 L-methionine + 20 L-leucine + 19 L-valine + 12 L-isoleucine + 25 L-lysine + 9 L-proline + 6 L-histidine + 9 L-phenylalanine + 10 L-tyrosine  (cytoplasm)

17022. KLMA_30649 folding into c (KLMA_30649_folding_c)
   KLMA 30649 peptide → KLMA 30649 folding  (cytoplasm)

17023. KLMA_30649 Misfolding (KLMA_30649_misfold_c)
   KLMA 30649 folding → KLMA 30649 misfolding  (cytoplasm)

17024. KLMA_30649 Misfolding (KLMA_30649_degradation_misfolding_c)
   KLMA 30649 misfolding → KLMA 30649 subunit  (cytoplasm)

17025. r_KLMA_30649_subunit_degradation
   370 ATP + 370 H2O + KLMA 30649 subunit → 370 H+ + 370 ADP + 370 phosphate + 25 L-glycine + 23 L-serine + 12 L-glutamate + 16 L-glutamine + 17 L-aspartate + 25 L-alanine + 11 L-asparagine + 8 L-arginine + 17 L-threonine + 4 L-cysteine + 3 L-tryptophan + 7 L-methionine + 25 L-leucine + 20 L-valine + 19 L-isoleucine + 21 L-lysine + 9 L-proline + 10 L-histidine + 6 L-phenylalanine + 8 L-tyrosine  (cytoplasm)

17026. KLMA_30664 folding into c (KLMA_30664_folding_c)
   KLMA 30664 peptide → KLMA 30664 folding  (cytoplasm)

17027. KLMA_30664 Misfolding (KLMA_30664_misfold_c)
   KLMA 30664 folding → KLMA 30664 misfolding  (cytoplasm)

17028. KLMA_30664 Misfolding (KLMA_30664_degradation_misfolding_c)
   KLMA 30664 misfolding → KLMA 30664 subunit  (cytoplasm)

17029. r_KLMA_30664_subunit_degradation
   214 ATP + 214 H2O + KLMA 30664 subunit → 214 H+ + 214 ADP + 214 phosphate + 12 L-glycine + 10 L-serine + 12 L-glutamate + 6 L-glutamine + 7 L-aspartate + 16 L-alanine + 9 L-asparagine + 6 L-arginine + 6 L-threonine + L-cysteine + 3 L-methionine + 12 L-leucine + 13 L-valine + 14 L-isoleucine + 20 L-lysine + 11 L-proline + 2 L-histidine + 3 L-phenylalanine + 3 L-tyrosine  (cytoplasm)

17030. KLMA_30712 folding into c (KLMA_30712_folding_c)
   KLMA 30712 peptide → KLMA 30712 folding  (cytoplasm)

17031. KLMA_30712 Misfolding (KLMA_30712_misfold_c)
   KLMA 30712 folding → KLMA 30712 misfolding  (cytoplasm)

17032. KLMA_30712 Misfolding (KLMA_30712_degradation_misfolding_c)
   KLMA 30712 misfolding → KLMA 30712 subunit  (cytoplasm)

17033. r_KLMA_30712_subunit_degradation
   172 ATP + 172 H2O + KLMA 30712 subunit → 172 H+ + 172 ADP + 172 phosphate + 9 L-glycine + 9 L-serine + 7 L-glutamate + 6 L-glutamine + 7 L-aspartate + 6 L-alanine + 5 L-asparagine + 10 L-arginine + 10 L-threonine + 5 L-cysteine + 2 L-methionine + 14 L-leucine + 5 L-valine + 9 L-isoleucine + 17 L-lysine + 6 L-proline + 2 L-histidine + L-phenylalanine + 4 L-tyrosine  (cytoplasm)

17034. KLMA_40039 folding into c (KLMA_40039_folding_c)
   KLMA 40039 peptide → KLMA 40039 folding  (cytoplasm)

17035. KLMA_40039 Misfolding (KLMA_40039_misfold_c)
   KLMA 40039 folding → KLMA 40039 misfolding  (cytoplasm)

17036. KLMA_40039 Misfolding (KLMA_40039_degradation_misfolding_c)
   KLMA 40039 misfolding → KLMA 40039 subunit  (cytoplasm)

17037. r_KLMA_40039_subunit_degradation
   101 ATP + 101 H2O + KLMA 40039 subunit → 101 H+ + 101 ADP + 101 phosphate + 2 L-glycine + 3 L-serine + 3 L-glutamate + 3 L-glutamine + 3 L-aspartate + 7 L-alanine + 7 L-asparagine + 5 L-arginine + 4 L-threonine + 2 L-methionine + 10 L-leucine + 4 L-valine + 5 L-isoleucine + 13 L-lysine + 2 L-proline + 4 L-phenylalanine + 2 L-tyrosine  (cytoplasm)

17038. KLMA_40080 folding into c (KLMA_40080_folding_c)
   KLMA 40080 peptide → KLMA 40080 folding  (cytoplasm)

17039. KLMA_40080 Misfolding (KLMA_40080_misfold_c)
   KLMA 40080 folding → KLMA 40080 misfolding  (cytoplasm)

17040. KLMA_40080 Misfolding (KLMA_40080_degradation_misfolding_c)
   KLMA 40080 misfolding → KLMA 40080 subunit  (cytoplasm)

17041. r_KLMA_40080_subunit_degradation
   265 ATP + 265 H2O + KLMA 40080 subunit → 265 H+ + 265 ADP + 265 phosphate + 13 L-glycine + 10 L-serine + 7 L-glutamate + 11 L-glutamine + 5 L-aspartate + 14 L-alanine + 12 L-asparagine + 32 L-arginine + 9 L-threonine + L-cysteine + 5 L-tryptophan + 2 L-methionine + 13 L-leucine + 15 L-valine + 6 L-isoleucine + 22 L-lysine + 6 L-proline + 6 L-histidine + 4 L-phenylalanine + 12 L-tyrosine  (cytoplasm)

17042. KLMA_40094 folding into c (KLMA_40094_folding_c)
   KLMA 40094 peptide → KLMA 40094 folding  (cytoplasm)

17043. KLMA_40094 Misfolding (KLMA_40094_misfold_c)
   KLMA 40094 folding → KLMA 40094 misfolding  (cytoplasm)

17044. KLMA_40094 Misfolding (KLMA_40094_degradation_misfolding_c)
   KLMA 40094 misfolding → KLMA 40094 subunit  (cytoplasm)

17045. r_KLMA_40094_subunit_degradation
   196 ATP + 196 H2O + KLMA 40094 subunit → 196 H+ + 196 ADP + 196 phosphate + 9 L-glycine + 15 L-serine + 7 L-glutamate + 3 L-glutamine + 4 L-aspartate + 13 L-alanine + 6 L-asparagine + 13 L-arginine + 5 L-threonine + 2 L-tryptophan + 4 L-methionine + 14 L-leucine + 10 L-valine + 12 L-isoleucine + 15 L-lysine + 7 L-proline + 4 L-histidine + 3 L-phenylalanine + 6 L-tyrosine  (cytoplasm)

17046. KLMA_40189 folding into c (KLMA_40189_folding_c)
   KLMA 40189 peptide → KLMA 40189 folding  (cytoplasm)

17047. KLMA_40189 Misfolding (KLMA_40189_misfold_c)
   KLMA 40189 folding → KLMA 40189 misfolding  (cytoplasm)

17048. KLMA_40189 Misfolding (KLMA_40189_degradation_misfolding_c)
   KLMA 40189 misfolding → KLMA 40189 subunit  (cytoplasm)

17049. r_KLMA_40189_subunit_degradation
   87 ATP + 87 H2O + KLMA 40189 subunit → 87 H+ + 87 ADP + 87 phosphate + 6 L-glycine + 3 L-serine + 6 L-glutamate + L-glutamine + 3 L-aspartate + 2 L-alanine + L-asparagine + 10 L-arginine + 7 L-threonine + 3 L-methionine + 6 L-leucine + 10 L-valine + 3 L-isoleucine + 4 L-lysine + 2 L-proline + L-phenylalanine  (cytoplasm)

17050. KLMA_40274 folding into c (KLMA_40274_folding_c)
   KLMA 40274 peptide → KLMA 40274 folding  (cytoplasm)

17051. KLMA_40274 Misfolding (KLMA_40274_misfold_c)
   KLMA 40274 folding → KLMA 40274 misfolding  (cytoplasm)

17052. KLMA_40274 Misfolding (KLMA_40274_degradation_misfolding_c)
   KLMA 40274 misfolding → KLMA 40274 subunit  (cytoplasm)

17053. r_KLMA_40274_subunit_degradation
   1914 ATP + 1914 H2O + KLMA 40274 subunit → 1914 H+ + 1914 ADP + 1914 phosphate + 84 L-glycine + 121 L-serine + 114 L-glutamate + 62 L-glutamine + 85 L-aspartate + 79 L-alanine + 73 L-asparagine + 74 L-arginine + 55 L-threonine + 5 L-cysteine + 13 L-tryptophan + 31 L-methionine + 133 L-leucine + 84 L-valine + 93 L-isoleucine + 123 L-lysine + 75 L-proline + 36 L-histidine + 77 L-phenylalanine + 57 L-tyrosine  (cytoplasm)

17054. KLMA_40393 folding into c (KLMA_40393_folding_c)
   KLMA 40393 peptide → KLMA 40393 folding  (cytoplasm)

17055. KLMA_40393 Misfolding (KLMA_40393_misfold_c)
   KLMA 40393 folding → KLMA 40393 misfolding  (cytoplasm)

17056. KLMA_40393 Misfolding (KLMA_40393_degradation_misfolding_c)
   KLMA 40393 misfolding → KLMA 40393 subunit  (cytoplasm)

17057. r_KLMA_40393_subunit_degradation
   184 ATP + 184 H2O + KLMA 40393 subunit → 184 H+ + 184 ADP + 184 phosphate + 5 L-glycine + 7 L-serine + 5 L-glutamate + 3 L-glutamine + 6 L-aspartate + 17 L-alanine + 8 L-asparagine + 7 L-arginine + 12 L-threonine + 3 L-methionine + 12 L-leucine + 14 L-valine + 6 L-isoleucine + 21 L-lysine + 6 L-proline + L-histidine + 2 L-phenylalanine + 8 L-tyrosine  (cytoplasm)

17058. KLMA_40405 folding into c (KLMA_40405_folding_c)
   KLMA 40405 peptide → KLMA 40405 folding  (cytoplasm)

17059. KLMA_40405 Misfolding (KLMA_40405_misfold_c)
   KLMA 40405 folding → KLMA 40405 misfolding  (cytoplasm)

17060. KLMA_40405 Misfolding (KLMA_40405_degradation_misfolding_c)
   KLMA 40405 misfolding → KLMA 40405 subunit  (cytoplasm)

17061. r_KLMA_40405_subunit_degradation
   175 ATP + 175 H2O + KLMA 40405 subunit → 175 H+ + 175 ADP + 175 phosphate + 10 L-glycine + 8 L-serine + 7 L-glutamate + 5 L-glutamine + 6 L-aspartate + 15 L-alanine + 6 L-asparagine + 14 L-arginine + 4 L-threonine + 2 L-methionine + 9 L-leucine + 13 L-valine + 4 L-isoleucine + 18 L-lysine + 3 L-proline + L-histidine + 7 L-phenylalanine + 4 L-tyrosine  (cytoplasm)

17062. KLMA_40415 folding into c (KLMA_40415_folding_c)
   KLMA 40415 peptide → KLMA 40415 folding  (cytoplasm)

17063. KLMA_40415 Misfolding (KLMA_40415_misfold_c)
   KLMA 40415 folding → KLMA 40415 misfolding  (cytoplasm)

17064. KLMA_40415 Misfolding (KLMA_40415_degradation_misfolding_c)
   KLMA 40415 misfolding → KLMA 40415 subunit  (cytoplasm)

17065. r_KLMA_40415_subunit_degradation
   903 ATP + 903 H2O + KLMA 40415 subunit → 903 H+ + 903 ADP + 903 phosphate + 36 L-glycine + 75 L-serine + 38 L-glutamate + 48 L-glutamine + 42 L-aspartate + 40 L-alanine + 59 L-asparagine + 26 L-arginine + 33 L-threonine + 10 L-cysteine + 3 L-tryptophan + 18 L-methionine + 44 L-leucine + 32 L-valine + 24 L-isoleucine + 51 L-lysine + 32 L-proline + 43 L-histidine + 21 L-phenylalanine + 21 L-tyrosine  (cytoplasm)

17066. KLMA_40432 folding into c (KLMA_40432_folding_c)
   KLMA 40432 peptide → KLMA 40432 folding  (cytoplasm)

17067. KLMA_40432 Misfolding (KLMA_40432_misfold_c)
   KLMA 40432 folding → KLMA 40432 misfolding  (cytoplasm)

17068. KLMA_40432 Misfolding (KLMA_40432_degradation_misfolding_c)
   KLMA 40432 misfolding → KLMA 40432 subunit  (cytoplasm)

17069. r_KLMA_40432_subunit_degradation
   669 ATP + 669 H2O + KLMA 40432 subunit → 669 H+ + 669 ADP + 669 phosphate + 16 L-glycine + 32 L-serine + 42 L-glutamate + 32 L-glutamine + 36 L-aspartate + 30 L-alanine + 24 L-asparagine + 29 L-arginine + 30 L-threonine + 15 L-cysteine + 6 L-tryptophan + 15 L-methionine + 46 L-leucine + 40 L-valine + 29 L-isoleucine + 30 L-lysine + 17 L-proline + 13 L-histidine + 17 L-phenylalanine + 17 L-tyrosine  (cytoplasm)

17070. KLMA_40443 folding into c (KLMA_40443_folding_c)
   KLMA 40443 peptide → KLMA 40443 folding  (cytoplasm)

17071. KLMA_40443 Misfolding (KLMA_40443_misfold_c)
   KLMA 40443 folding → KLMA 40443 misfolding  (cytoplasm)

17072. KLMA_40443 Misfolding (KLMA_40443_degradation_misfolding_c)
   KLMA 40443 misfolding → KLMA 40443 subunit  (cytoplasm)

17073. r_KLMA_40443_subunit_degradation
   263 ATP + 263 H2O + KLMA 40443 subunit → 263 H+ + 263 ADP + 263 phosphate + 7 L-glycine + 9 L-serine + 13 L-glutamate + 8 L-glutamine + 7 L-aspartate + 18 L-alanine + 9 L-asparagine + 14 L-arginine + 9 L-threonine + L-cysteine + L-tryptophan + 2 L-methionine + 29 L-leucine + 15 L-valine + 7 L-isoleucine + 22 L-lysine + 10 L-proline + 3 L-histidine + 15 L-phenylalanine + 5 L-tyrosine  (cytoplasm)

17074. KLMA_40444 folding into c (KLMA_40444_folding_c)
   KLMA 40444 peptide → KLMA 40444 folding  (cytoplasm)

17075. KLMA_40444 Misfolding (KLMA_40444_misfold_c)
   KLMA 40444 folding → KLMA 40444 misfolding  (cytoplasm)

17076. KLMA_40444 Misfolding (KLMA_40444_degradation_misfolding_c)
   KLMA 40444 misfolding → KLMA 40444 subunit  (cytoplasm)

17077. r_KLMA_40444_subunit_degradation
   542 ATP + 542 H2O + KLMA 40444 subunit → 542 H+ + 542 ADP + 542 phosphate + 24 L-glycine + 23 L-serine + 73 L-glutamate + 10 L-glutamine + 43 L-aspartate + 26 L-alanine + 11 L-asparagine + 10 L-arginine + 19 L-threonine + L-cysteine + L-tryptophan + 5 L-methionine + 27 L-leucine + 26 L-valine + 18 L-isoleucine + 52 L-lysine + 26 L-proline + L-histidine + 11 L-phenylalanine + 11 L-tyrosine  (cytoplasm)

17078. KLMA_40452 folding into c (KLMA_40452_folding_c)
   KLMA 40452 peptide → KLMA 40452 folding  (cytoplasm)

17079. KLMA_40452 Misfolding (KLMA_40452_misfold_c)
   KLMA 40452 folding → KLMA 40452 misfolding  (cytoplasm)

17080. KLMA_40452 Misfolding (KLMA_40452_degradation_misfolding_c)
   KLMA 40452 misfolding → KLMA 40452 subunit  (cytoplasm)

17081. r_KLMA_40452_subunit_degradation
   148 ATP + 148 H2O + KLMA 40452 subunit → 148 H+ + 148 ADP + 148 phosphate + 6 L-glycine + 4 L-serine + 9 L-glutamate + 2 L-glutamine + 7 L-aspartate + 8 L-alanine + 4 L-asparagine + 11 L-arginine + 4 L-threonine + L-tryptophan + 4 L-methionine + 9 L-leucine + 13 L-valine + 5 L-isoleucine + 14 L-lysine + 5 L-proline + 3 L-histidine + 4 L-phenylalanine + 2 L-tyrosine  (cytoplasm)

17082. KLMA_40465 folding into c (KLMA_40465_folding_c)
   KLMA 40465 peptide → KLMA 40465 folding  (cytoplasm)

17083. KLMA_40465 Misfolding (KLMA_40465_misfold_c)
   KLMA 40465 folding → KLMA 40465 misfolding  (cytoplasm)

17084. KLMA_40465 Misfolding (KLMA_40465_degradation_misfolding_c)
   KLMA 40465 misfolding → KLMA 40465 subunit  (cytoplasm)

17085. r_KLMA_40465_subunit_degradation
   1011 ATP + 1011 H2O + KLMA 40465 subunit → 1011 H+ + 1011 ADP + 1011 phosphate + 52 L-glycine + 70 L-serine + 59 L-glutamate + 18 L-glutamine + 49 L-aspartate + 60 L-alanine + 31 L-asparagine + 38 L-arginine + 40 L-threonine + 11 L-cysteine + L-tryptophan + 18 L-methionine + 80 L-leucine + 51 L-valine + 60 L-isoleucine + 53 L-lysine + 42 L-proline + 9 L-histidine + 23 L-phenylalanine + 14 L-tyrosine  (cytoplasm)

17086. KLMA_40482 folding into c (KLMA_40482_folding_c)
   KLMA 40482 peptide → KLMA 40482 folding  (cytoplasm)

17087. KLMA_40482 Misfolding (KLMA_40482_misfold_c)
   KLMA 40482 folding → KLMA 40482 misfolding  (cytoplasm)

17088. KLMA_40482 Misfolding (KLMA_40482_degradation_misfolding_c)
   KLMA 40482 misfolding → KLMA 40482 subunit  (cytoplasm)

17089. r_KLMA_40482_subunit_degradation
   339 ATP + 339 H2O + KLMA 40482 subunit → 339 H+ + 339 ADP + 339 phosphate + 24 L-glycine + 7 L-serine + 11 L-glutamate + 3 L-glutamine + 16 L-aspartate + 14 L-alanine + 10 L-asparagine + 25 L-arginine + 16 L-threonine + L-cysteine + 2 L-tryptophan + 4 L-methionine + 25 L-leucine + 24 L-valine + 15 L-isoleucine + 24 L-lysine + 13 L-proline + 11 L-histidine + 10 L-phenylalanine + 7 L-tyrosine  (cytoplasm)

17090. KLMA_40493 folding into c (KLMA_40493_folding_c)
   KLMA 40493 peptide → KLMA 40493 folding  (cytoplasm)

17091. KLMA_40493 Misfolding (KLMA_40493_misfold_c)
   KLMA 40493 folding → KLMA 40493 misfolding  (cytoplasm)

17092. KLMA_40493 Misfolding (KLMA_40493_degradation_misfolding_c)
   KLMA 40493 misfolding → KLMA 40493 subunit  (cytoplasm)

17093. r_KLMA_40493_subunit_degradation
   322 ATP + 322 H2O + KLMA 40493 subunit → 322 H+ + 322 ADP + 322 phosphate + 14 L-glycine + 19 L-serine + 23 L-glutamate + 14 L-glutamine + 12 L-aspartate + 19 L-alanine + 17 L-asparagine + 14 L-arginine + 15 L-threonine + L-cysteine + 7 L-methionine + 22 L-leucine + 18 L-valine + 16 L-isoleucine + 10 L-lysine + 9 L-proline + 4 L-histidine + 12 L-phenylalanine + 3 L-tyrosine  (cytoplasm)

17094. KLMA_40522 signal peptide recognition (KLMA_40522_co_translation_TC_sec_SRPC_complex)
   KLMA 40522 peptide → KLMA 40522 translocate 1  (cytoplasm)

17095. KLMA_40522 signal peptide recognition (KLMA_40522_co_translation_TC_sec_SRC_complex)
   KLMA 40522 translocate 1 → KLMA 40522 translocate 2  (cytoplasm)

17096. Biding of KLMA_40522-SRPC-SRC to the translocator SEC61C SRCPC and SRC dissociation (KLMA_40522_co_translation_TC_sec_SEC61C_complex)
   2 H2O + 2 GTP + KLMA 40522 translocate 2 → H+ + 2 phosphate + 2 GDP + KLMA 40522 translocate 3  (cytoplasm)

17097. Biding of KLMA_40522-SRPC-SRC to the translocator SEC61C alternative SRCPC and SRC dissociation (KLMA_40522_co_translation_TC_sec_SSH1C_complex)
   2 H2O + 2 GTP + KLMA 40522 translocate 2 → H+ + 2 phosphate + 2 GDP + KLMA 40522 translocate 3  (cytoplasm)

17098. KLMA_40530 folding into c (KLMA_40530_folding_c)
   KLMA 40530 peptide → KLMA 40530 folding  (cytoplasm)

17099. KLMA_40530 Misfolding (KLMA_40530_misfold_c)
   KLMA 40530 folding → KLMA 40530 misfolding  (cytoplasm)

17100. KLMA_40530 Misfolding (KLMA_40530_degradation_misfolding_c)
   KLMA 40530 misfolding → KLMA 40530 subunit  (cytoplasm)

17101. r_KLMA_40530_subunit_degradation
   227 ATP + 227 H2O + KLMA 40530 subunit → 227 H+ + 227 ADP + 227 phosphate + 11 L-glycine + 14 L-serine + 4 L-glutamate + 17 L-glutamine + 10 L-aspartate + 9 L-alanine + 11 L-asparagine + 5 L-arginine + 11 L-threonine + 3 L-cysteine + 2 L-tryptophan + 6 L-methionine + 13 L-leucine + 17 L-valine + 9 L-isoleucine + 8 L-lysine + 9 L-proline + 4 L-histidine + 10 L-phenylalanine + 3 L-tyrosine  (cytoplasm)

17102. KLMA_40558 folding into c (KLMA_40558_folding_c)
   KLMA 40558 peptide → KLMA 40558 folding  (cytoplasm)

17103. KLMA_40558 Misfolding (KLMA_40558_misfold_c)
   KLMA 40558 folding → KLMA 40558 misfolding  (cytoplasm)

17104. KLMA_40558 Misfolding (KLMA_40558_degradation_misfolding_c)
   KLMA 40558 misfolding → KLMA 40558 subunit  (cytoplasm)

17105. r_KLMA_40558_subunit_degradation
   282 ATP + 282 H2O + KLMA 40558 subunit → 282 H+ + 282 ADP + 282 phosphate + 9 L-glycine + 16 L-serine + 9 L-glutamate + 8 L-glutamine + 12 L-aspartate + 12 L-alanine + 13 L-asparagine + 8 L-arginine + 8 L-threonine + 4 L-cysteine + L-tryptophan + 6 L-methionine + 27 L-leucine + 23 L-valine + 8 L-isoleucine + 29 L-lysine + 9 L-proline + 2 L-histidine + 8 L-phenylalanine + 6 L-tyrosine  (cytoplasm)

17106. KLMA_40577 folding into c (KLMA_40577_folding_c)
   KLMA 40577 peptide → KLMA 40577 folding  (cytoplasm)

17107. KLMA_40577 Misfolding (KLMA_40577_misfold_c)
   KLMA 40577 folding → KLMA 40577 misfolding  (cytoplasm)

17108. KLMA_40577 Misfolding (KLMA_40577_degradation_misfolding_c)
   KLMA 40577 misfolding → KLMA 40577 subunit  (cytoplasm)

17109. r_KLMA_40577_subunit_degradation
   189 ATP + 189 H2O + KLMA 40577 subunit → 189 H+ + 189 ADP + 189 phosphate + 10 L-glycine + 5 L-serine + 7 L-glutamate + 8 L-glutamine + 8 L-aspartate + 6 L-alanine + 9 L-asparagine + 17 L-arginine + 9 L-threonine + L-cysteine + 2 L-tryptophan + 3 L-methionine + 16 L-leucine + 11 L-valine + 8 L-isoleucine + 11 L-lysine + 2 L-proline + 7 L-histidine + 3 L-phenylalanine + 4 L-tyrosine  (cytoplasm)

17110. KLMA_40581 folding into c (KLMA_40581_folding_c)
   KLMA 40581 peptide → KLMA 40581 folding  (cytoplasm)

17111. KLMA_40581 Misfolding (KLMA_40581_misfold_c)
   KLMA 40581 folding → KLMA 40581 misfolding  (cytoplasm)

17112. KLMA_40581 Misfolding (KLMA_40581_degradation_misfolding_c)
   KLMA 40581 misfolding → KLMA 40581 subunit  (cytoplasm)

17113. r_KLMA_40581_subunit_degradation
   176 ATP + 176 H2O + KLMA 40581 subunit → 176 H+ + 176 ADP + 176 phosphate + 4 L-glycine + 12 L-serine + 8 L-glutamate + 7 L-glutamine + 7 L-aspartate + 7 L-alanine + 6 L-asparagine + 14 L-arginine + 9 L-threonine + L-cysteine + 4 L-methionine + 14 L-leucine + 10 L-valine + 7 L-isoleucine + 13 L-lysine + 4 L-proline + 2 L-histidine + 3 L-phenylalanine + 5 L-tyrosine  (cytoplasm)

17114. KLMA_40609 folding into c (KLMA_40609_folding_c)
   KLMA 40609 peptide → KLMA 40609 folding  (cytoplasm)

17115. KLMA_40609 Misfolding (KLMA_40609_misfold_c)
   KLMA 40609 folding → KLMA 40609 misfolding  (cytoplasm)

17116. KLMA_40609 Misfolding (KLMA_40609_degradation_misfolding_c)
   KLMA 40609 misfolding → KLMA 40609 subunit  (cytoplasm)

17117. r_KLMA_40609_subunit_degradation
   512 ATP + 512 H2O + KLMA 40609 subunit → 512 H+ + 512 ADP + 512 phosphate + 13 L-glycine + 27 L-serine + 29 L-glutamate + 26 L-glutamine + 31 L-aspartate + 16 L-alanine + 18 L-asparagine + 17 L-arginine + 17 L-threonine + 3 L-cysteine + 5 L-tryptophan + 5 L-methionine + 55 L-leucine + 22 L-valine + 29 L-isoleucine + 30 L-lysine + 9 L-proline + 9 L-histidine + 21 L-phenylalanine + 13 L-tyrosine  (cytoplasm)

17118. KLMA_50008 folding into c (KLMA_50008_folding_c)
   KLMA 50008 peptide → KLMA 50008 folding  (cytoplasm)

17119. KLMA_50008 Misfolding (KLMA_50008_misfold_c)
   KLMA 50008 folding → KLMA 50008 misfolding  (cytoplasm)

17120. KLMA_50008 Misfolding (KLMA_50008_degradation_misfolding_c)
   KLMA 50008 misfolding → KLMA 50008 subunit  (cytoplasm)

17121. r_KLMA_50008_subunit_degradation
   174 ATP + 174 H2O + KLMA 50008 subunit → 174 H+ + 174 ADP + 174 phosphate + 11 L-glycine + 7 L-serine + 13 L-glutamate + 8 L-glutamine + 8 L-aspartate + 13 L-alanine + 4 L-asparagine + 7 L-arginine + 6 L-threonine + 2 L-tryptophan + 2 L-methionine + 16 L-leucine + 20 L-valine + 5 L-isoleucine + 8 L-lysine + 2 L-proline + 2 L-histidine + L-phenylalanine  (cytoplasm)

17122. KLMA_50072 folding into c (KLMA_50072_folding_c)
   KLMA 50072 peptide → KLMA 50072 folding  (cytoplasm)

17123. KLMA_50072 Misfolding (KLMA_50072_misfold_c)
   KLMA 50072 folding → KLMA 50072 misfolding  (cytoplasm)

17124. KLMA_50072 Misfolding (KLMA_50072_degradation_misfolding_c)
   KLMA 50072 misfolding → KLMA 50072 subunit  (cytoplasm)

17125. r_KLMA_50072_subunit_degradation
   540 ATP + 540 H2O + KLMA 50072 subunit → 540 H+ + 540 ADP + 540 phosphate + 18 L-glycine + 18 L-serine + 67 L-glutamate + 26 L-glutamine + 22 L-aspartate + 27 L-alanine + 20 L-asparagine + 19 L-arginine + 20 L-threonine + 6 L-cysteine + 3 L-tryptophan + 11 L-methionine + 36 L-leucine + 17 L-valine + 12 L-isoleucine + 45 L-lysine + 13 L-proline + 9 L-histidine + 13 L-phenylalanine + 15 L-tyrosine  (cytoplasm)

17126. KLMA_50143 folding into c (KLMA_50143_folding_c)
   KLMA 50143 peptide → KLMA 50143 folding  (cytoplasm)

17127. KLMA_50143 Misfolding (KLMA_50143_misfold_c)
   KLMA 50143 folding → KLMA 50143 misfolding  (cytoplasm)

17128. KLMA_50143 Misfolding (KLMA_50143_degradation_misfolding_c)
   KLMA 50143 misfolding → KLMA 50143 subunit  (cytoplasm)